# Nucleotide metabolism - Bdellovibrio bacteriovorus HD100
KEGG pathway bba01232
Organism: Bdellovibrio bacteriovorus HD100 (Prokaryotes > Bacteria > Bdellovibrionota > Bdellovibrio)
The steps and any description are KEGG's general ones. This genome's genes are matched to them by orthology.
Class: Pathway map

[Deoxyribonucleotide biosynthesis, ADP/GDP/CDP/UDP => dATP/dGTP/dCTP/dUTP (module M00053, complete in this genome)]
(1) ADP => dADP. dADP + Thioredoxin disulfide + H2O <=> Thioredoxin + ADP (R02017, EC 1.17.4.1). Catalysed by ribonucleoside-diphosphate reductase alpha chain: nrdE (Bd1196), nrdA (Bd1984); ribonucleoside-diphosphate reductase beta chain: nrdB (Bd1983).
(2) dADP <=> dATP. ATP + dADP <=> ADP + dATP (R01137, EC 2.7.4.6). Catalysed by nucleoside-diphosphate kinase: ndk (Bd3827).
(3) New starting compound: GDP => dGDP. dGDP + Thioredoxin disulfide + H2O <=> GDP + Thioredoxin (R02019, EC 1.17.4.1). Catalysed by ribonucleoside-diphosphate reductase alpha chain: nrdE, nrdA; ribonucleoside-diphosphate reductase beta chain: nrdB.
(4) dGDP <=> dGTP. ATP + dGDP <=> ADP + dGTP (R01857, EC 2.7.4.6). Catalysed by nucleoside-diphosphate kinase: ndk.
(5) New starting compound: CDP => dCDP. dCDP + Thioredoxin disulfide + H2O <=> Thioredoxin + CDP (R02024, EC 1.17.4.1). Catalysed by ribonucleoside-diphosphate reductase alpha chain: nrdE, nrdA; ribonucleoside-diphosphate reductase beta chain: nrdB.
(6) dCDP <=> dCTP. ATP + dCDP <=> ADP + dCTP (R02326, EC 2.7.4.6). Catalysed by nucleoside-diphosphate kinase: ndk.
(7) New starting compound: UDP <=> dUDP. dUDP + Thioredoxin disulfide + H2O <=> Thioredoxin + UDP (R02018, EC 1.17.4.1). Catalysed by ribonucleoside-diphosphate reductase alpha chain: nrdE, nrdA; ribonucleoside-diphosphate reductase beta chain: nrdB.
(8) dUDP <=> dUTP. ATP + dUDP <=> ADP + dUTP (R02331, EC 2.7.4.6). Catalysed by nucleoside-diphosphate kinase: ndk.

[Pyrimidine deoxyribonucleotide biosynthesis, UDP => dTTP (module M00938, complete in this genome)]
(1) UDP <=> dUDP. Reaction R02018 (nrdE, nrdA, nrdB), as in step 7 of module M00053.
(2) dUDP <=> dUTP. Reaction R02331 (ndk), as in step 8 of module M00053.
(3) dUTP => dUMP. dUTP + H2O <=> dUMP + Diphosphate (R02100, EC 3.6.1.23). Catalysed by dUTP diphosphatase: dut (Bd1553).
(4) dUMP => dTMP. dUMP + 5,10-Methylenetetrahydrofolate <=> Dihydrofolate + dTMP (R02101, EC 2.1.1.45). Catalysed by thymidylate synthase: thyA (Bd3230).
(5) dTMP => dTDP. ATP + dTMP <=> ADP + dTDP (R02094, EC 2.7.4.9). Catalysed by dTMP kinase: tmk (Bd1040).
(6) dTDP <=> dTTP. ATP + dTDP <=> ADP + dTTP (R02093, EC 2.7.4.6). Catalysed by nucleoside-diphosphate kinase: ndk.

[Guanine ribonucleotide biosynthesis, IMP => GDP,GTP (module M00050, complete in this genome)]
(1) IMP => Xanthosine 5'-phosphate. IMP + NAD+ + H2O <=> Xanthosine 5'-phosphate + NADH + H+ (R01130, EC 1.1.1.205). Catalysed by IMP dehydrogenase: guaB (Bd1779), guaB (Bd2081).
(2) Xanthosine 5'-phosphate => GMP. ATP + Xanthosine 5'-phosphate + Ammonia <=> AMP + Diphosphate + GMP (R01230, EC 6.3.5.2). Catalysed by GMP synthase (glutamine-hydrolysing): guaA (Bd2080). Alternatively: ATP + Xanthosine 5'-phosphate + L-Glutamine + H2O <=> AMP + Diphosphate + GMP + L-Glutamate (R01231, EC 6.3.5.2). Catalysed by GMP synthase (glutamine-hydrolysing): guaA.
(3) GMP <=> GDP. ATP + GMP <=> ADP + GDP (R00332, EC 2.7.4.8). Catalysed by guanylate kinase: gmk (Bd1568).
(4) GDP <=> GTP. ATP + GDP <=> ADP + GTP (R00330, EC 2.7.4.6). Catalysed by nucleoside-diphosphate kinase: ndk.

[Pyrimidine ribonucleotide biosynthesis, UMP => UDP/UTP,CDP/CTP (module M00052, complete in this genome)]
(1) UMP <=> UDP. ATP + UMP <=> ADP + UDP (R00158, EC 2.7.4.22). Catalysed by uridylate kinase: pyrH (Bd3783).
(2) UDP <=> UTP. ATP + UDP <=> ADP + UTP (R00156, EC 2.7.4.6). Catalysed by nucleoside-diphosphate kinase: ndk.
(3) UTP => CTP. ATP + UTP + Ammonia <=> ADP + Orthophosphate + CTP (R00571, EC 6.3.4.2). Catalysed by CTP synthase: pyrG (Bd0808). Alternatively: ATP + UTP + L-Glutamine + H2O <=> ADP + Orthophosphate + CTP + L-Glutamate (R00573, EC 6.3.4.2). Catalysed by CTP synthase: pyrG.
(4) CTP <=> CDP. ATP + CDP <=> ADP + CTP (R00570, EC 2.7.4.6). Catalysed by nucleoside-diphosphate kinase: ndk.

[Adenine ribonucleotide biosynthesis, IMP => ADP,ATP (module M00049, complete in this genome)]
(1) IMP => N6-(1,2-Dicarboxyethyl)-AMP. GTP + IMP + L-Aspartate <=> GDP + Orthophosphate + N6-(1,2-Dicarboxyethyl)-AMP (R01135, EC 6.3.4.4). Catalysed by adenylosuccinate synthase: purA (Bd1460).
(2) N6-(1,2-Dicarboxyethyl)-AMP => AMP. N6-(1,2-Dicarboxyethyl)-AMP <=> Fumarate + AMP (R01083, EC 4.3.2.2). Catalysed by adenylosuccinate lyase: purB (Bd1949).
(3) AMP <=> ADP. ATP + AMP <=> 2 ADP (R00127, EC 2.7.4.3). Catalysed by adenylate kinase: adk (Bd2954).
(4) ADP <=> ATP. ATP + NDP <=> ADP + Nucleoside triphosphate (R00331, EC 2.7.4.6). Catalysed by nucleoside-diphosphate kinase: ndk.

[Guanine ribonucleotide degradation, GMP => Urate (module M00959, partly present)]
(1) GMP => Guanosine. Reaction R01227. No gene is listed for this step.
(2) Guanosine <=> Guanine. Guanosine + Orthophosphate <=> Guanine + alpha-D-Ribose 1-phosphate (R02147, EC 2.4.2.1). Catalysed by purine-nucleoside phosphorylase: pnp (Bd3856); purine-nucleoside/S-methyl-5'-thioadenosine phosphorylase / adenosine deaminase: Bd3792.
(3) Guanine => Xanthine. Guanine + H2O <=> Xanthine + Ammonia (R01676, EC 3.5.4.3). Catalysed by guanine deaminase: Bd0085.
(4) Xanthine => Urate. Xanthine + NAD+ + H2O <=> Urate + NADH + H+ (R02103, EC 1.17.1.4). Catalysed by xanthine dehydrogenase small subunit: xdhA (Bd2633); xanthine dehydrogenase large subunit: xdhB (Bd2634).

[Further reactions]
  Adenosine => Inosine. Adenosine + H2O <=> Inosine + Ammonia (R01560, EC 3.5.4.4). Catalysed by adenosine deaminase: add (Bd3476); purine-nucleoside/S-methyl-5'-thioadenosine phosphorylase / adenosine deaminase: Bd3792.
  Inosine <=> Hypoxanthine. Inosine + Orthophosphate <=> Hypoxanthine + alpha-D-Ribose 1-phosphate (R01863, EC 2.4.2.1). Catalysed by purine-nucleoside phosphorylase: pnp; purine-nucleoside/S-methyl-5'-thioadenosine phosphorylase / adenosine deaminase: Bd3792.
  Hypoxanthine => Xanthine. Hypoxanthine + NAD+ + H2O <=> Xanthine + NADH + H+ (R01768, EC 1.17.1.4). Catalysed by xanthine dehydrogenase small subunit: xdhA; xanthine dehydrogenase large subunit: xdhB.
  AMP => Adenine. AMP + H2O <=> Adenine + D-Ribose 5-phosphate (R00182, EC 3.2.2.4). Catalysed by AMP nucleosidase: amn (Bd1233).
  Adenine <=> AMP. AMP + Diphosphate <=> Adenine + 5-Phospho-alpha-D-ribose 1-diphosphate (R00190, EC 2.4.2.7). Catalysed by adenine phosphoribosyltransferase: aprT (Bd0845).
  Adenine => Hypoxanthine. Adenine + H2O <=> Hypoxanthine + Ammonia (R01244, EC 3.5.4.2). Catalysed by adenine deaminase: yicP (Bd2636).
  Hypoxanthine => IMP. IMP + Diphosphate <=> Hypoxanthine + 5-Phospho-alpha-D-ribose 1-diphosphate (R01132, EC 2.4.2.8). Catalysed by hypoxanthine phosphoribosyltransferase: hprT (Bd0122), hpt (Bd3219).
  dGMP => Deoxyguanosine. dGMP + H2O <=> Deoxyguanosine + Orthophosphate (R01968, EC 3.1.3.89). Catalysed by 5'-nucleotidase: Bd2777.
  Deoxyguanosine <=> Guanine. Deoxyguanosine + Orthophosphate <=> Guanine + 2-Deoxy-D-ribose 1-phosphate (R01969, EC 2.4.2.1). Catalysed by purine-nucleoside phosphorylase: pnp.
  Guanine => GMP. GMP + Diphosphate <=> Guanine + 5-Phospho-alpha-D-ribose 1-diphosphate (R01229, EC 2.4.2.8). Catalysed by hypoxanthine phosphoribosyltransferase: hprT, hpt.
  dGMP <=> dGDP. ATP + dGMP <=> ADP + dGDP (R02090, EC 2.7.4.8). Catalysed by guanylate kinase: gmk.
  Uracil => UMP. UMP + Diphosphate <=> Uracil + 5-Phospho-alpha-D-ribose 1-diphosphate (R00966, EC 2.4.2.9). Catalysed by uracil phosphoribosyltransferase: upp (Bd1531), Bd3218.
  Uridine => UMP. ATP + Uridine <=> ADP + UMP (R00964, EC 2.7.1.48). Catalysed by uridine kinase: udk (Bd1530), udk (Bd2645).
  Uridine => UMP. GTP + Uridine <=> GDP + UMP (R00968, EC 2.7.1.48). Catalysed by uridine kinase: udk.
  Uridine <=> Uracil. Uridine + Orthophosphate <=> Uracil + alpha-D-Ribose 1-phosphate (R01876, EC 2.4.2.2). Catalysed by pyrimidine-nucleoside phosphorylase: pdp (Bd3855).
  Cytidine => CMP. ATP + Cytidine <=> ADP + CMP (R00513, EC 2.7.1.48). Catalysed by uridine kinase: udk.
  CMP <=> CDP. ATP + CMP <=> ADP + CDP (R00512, EC 2.7.4.25). Catalysed by CMP/dCMP kinase: cmk (Bd1062).
  Cytidine => CMP. GTP + Cytidine <=> GDP + CMP (R00517, EC 2.7.1.48). Catalysed by uridine kinase: udk.
  Cytidine => Uridine. Cytidine + H2O <=> Uridine + Ammonia (R01878, EC 3.5.4.5). Catalysed by cytidine deaminase: cdd (Bd2449).
  Cytidine <=> Cytosine. Cytidine + Orthophosphate <=> Cytosine + alpha-D-Ribose 1-phosphate (R02296, EC 2.4.2.2). Catalysed by pyrimidine-nucleoside phosphorylase: pdp.
  dUMP => dUDP. ATP + dUMP <=> ADP + dUDP (R02098, EC 2.7.4.9). Catalysed by dTMP kinase: tmk.
  dUMP => Deoxyuridine. dUMP + H2O <=> Deoxyuridine + Orthophosphate (R02102, EC 3.1.3.89). Catalysed by 5'-nucleotidase: Bd2777.
  Deoxyuridine => dUMP. ATP + Deoxyuridine <=> ADP + dUMP (R02099, EC 2.7.1.21). Catalysed by thymidine kinase: Bd3420.
  dCMP => Deoxycytidine. dCMP + H2O <=> Deoxycytidine + Orthophosphate (R01664, EC 3.1.3.89). Catalysed by 5'-nucleotidase: Bd2777.
  dCMP <=> dCDP. ATP + dCMP <=> ADP + dCDP (R01665, EC 2.7.4.25). Catalysed by CMP/dCMP kinase: cmk.
  Deoxycytidine => Deoxyuridine. Deoxycytidine + H2O <=> Deoxyuridine + Ammonia (R02485, EC 3.5.4.5). Catalysed by cytidine deaminase: cdd.
  dCTP => dUTP. dCTP + H2O <=> dUTP + Ammonia (R02325, EC 3.5.4.13). Catalysed by dCTP deaminase: dcd (Bd2411).
  dTMP => Thymidine. dTMP + H2O <=> Thymidine + Orthophosphate (R01569, EC 3.1.3.89). Catalysed by 5'-nucleotidase: Bd2777.
  Thymidine => dTMP. ATP + Thymidine <=> ADP + dTMP (R01567, EC 2.7.1.21). Catalysed by thymidine kinase: Bd3420.
  Thymidine <=> Thymine. Thymidine + Orthophosphate <=> Thymine + 2-Deoxy-D-ribose 1-phosphate (R01570, EC 2.4.2.2). Catalysed by pyrimidine-nucleoside phosphorylase: pdp.
  dTTP => dTMP. dTTP + H2O <=> dTMP + Diphosphate (R11323, EC 3.6.1.9, 3.6.1.-). Catalysed by nucleoside triphosphate diphosphatase: Bd1485; nucleoside triphosphate pyrophosphatase: maf (Bd0469).
  Adenosine <=> Adenine. Adenosine + Orthophosphate <=> Adenine + alpha-D-Ribose 1-phosphate (R01561, EC 2.4.2.1). Catalysed by purine-nucleoside phosphorylase: pnp; purine-nucleoside/S-methyl-5'-thioadenosine phosphorylase / adenosine deaminase: Bd3792.
  Xanthine => Xanthosine 5'-phosphate. Xanthosine 5'-phosphate + Diphosphate <=> Xanthine + 5-Phospho-alpha-D-ribose 1-diphosphate (R02142, EC 2.4.2.8). Catalysed by hypoxanthine phosphoribosyltransferase: hprT, hpt.
  Xanthosine <=> Xanthine. Xanthosine + Orthophosphate <=> Xanthine + alpha-D-Ribose 1-phosphate (R02297, EC 2.4.2.1). Catalysed by purine-nucleoside phosphorylase: pnp.
  ATP => AMP. ATP + H2O <=> AMP + Diphosphate (R00087, EC 3.6.1.9). Catalysed by nucleoside triphosphate diphosphatase: Bd1485.
  ATP => dATP. ATP + Formate <=> dATP + CO2 + H2O (R11634, EC 1.1.98.6). Catalysed by ribonucleoside-triphosphate reductase (formate): unnamed protein product (Bd2593).
  GTP => GMP. GTP + H2O <=> GMP + Diphosphate (R00426, EC 3.6.1.9). Catalysed by nucleoside triphosphate diphosphatase: Bd1485.
  GTP => dGTP. GTP + Formate <=> dGTP + CO2 + H2O (R11633, EC 1.1.98.6). Catalysed by ribonucleoside-triphosphate reductase (formate): unnamed protein product.
  UTP => UMP. UTP + H2O <=> UMP + Diphosphate (R00662, EC 3.6.1.9, 3.6.1.-). Catalysed by nucleoside triphosphate diphosphatase: Bd1485; nucleoside triphosphate pyrophosphatase: maf.
  UTP => dUTP. UTP + Formate <=> dUTP + CO2 + H2O (R11635, EC 1.1.98.6). Catalysed by ribonucleoside-triphosphate reductase (formate): unnamed protein product.
  CTP => CMP. CTP + H2O <=> CMP + Diphosphate (R00515, EC 3.6.1.9, 3.6.1.-). Catalysed by nucleoside triphosphate diphosphatase: Bd1485; nucleoside triphosphate pyrophosphatase: maf.
  CTP => dCTP. CTP + Formate <=> dCTP + CO2 + H2O (R11636, EC 1.1.98.6). Catalysed by ribonucleoside-triphosphate reductase (formate): unnamed protein product.
  XTP => Xanthosine 5'-phosphate. XTP + H2O <=> Xanthosine 5'-phosphate + Diphosphate (R02720, EC 3.6.1.66). Catalysed by XTP/dITP diphosphohydrolase: Bd2701.
  dIDP <=> dITP. ATP + dIDP <=> ADP + dITP (R03530, EC 2.7.4.6). Catalysed by nucleoside-diphosphate kinase: ndk.
  dITP => 2'-Deoxyinosine 5'-phosphate. dITP + H2O <=> 2'-Deoxyinosine 5'-phosphate + Diphosphate (R03531, EC 3.6.1.66). Catalysed by XTP/dITP diphosphohydrolase: Bd2701.
  2'-Deoxyinosine 5'-phosphate => Deoxyinosine. 2'-Deoxyinosine 5'-phosphate + H2O <=> Deoxyinosine + Orthophosphate (R12958, EC 3.1.3.89). Catalysed by 5'-nucleotidase: Bd2777.
  Deoxyinosine <=> Hypoxanthine. Deoxyinosine + Orthophosphate <=> Hypoxanthine + 2-Deoxy-D-ribose 1-phosphate (R02748, EC 2.4.2.1). Catalysed by purine-nucleoside phosphorylase: pnp.
  IDP <=> ITP. ATP + IDP <=> ADP + ITP (R00722, EC 2.7.4.6). Catalysed by nucleoside-diphosphate kinase: ndk.
  dAMP <=> dADP. ATP + dAMP <=> ADP + dADP (R01547, EC 2.7.4.3). Catalysed by adenylate kinase: adk.
  dAMP => Deoxyadenosine. dAMP + H2O <=> Deoxyadenosine + Orthophosphate (R02088, EC 3.1.3.89). Catalysed by 5'-nucleotidase: Bd2777.
  Deoxyadenosine => Deoxyinosine. Deoxyadenosine + H2O <=> Deoxyinosine + Ammonia (R02556, EC 3.5.4.4). Catalysed by adenosine deaminase: add.
  Deoxyadenosine <=> Adenine. Deoxyadenosine + Orthophosphate <=> Adenine + 2-Deoxy-D-ribose 1-phosphate (R02557, EC 2.4.2.1). Catalysed by purine-nucleoside phosphorylase: pnp.

[Modules complete in this genome]
  Adenine ribonucleotide biosynthesis, IMP => ADP,ATP (M00049)
  Guanine ribonucleotide biosynthesis, IMP => GDP,GTP (M00050)
  Pyrimidine ribonucleotide biosynthesis, UMP => UDP/UTP,CDP/CTP (M00052)
  Deoxyribonucleotide biosynthesis, ADP/GDP/CDP/UDP => dATP/dGTP/dCTP/dUTP (M00053)
  Pyrimidine deoxyribonucleotide biosynthesis, UDP => dTTP (M00938)
